Cardiolipin Biosynthesis CL(11:0/11:0/i-12:0/i-17:0) (SMP0182795)

Organism: Homo sapiens
Category: Metabolite Pathway / Metabolic

Summary:
Cardiolipin (CL) is an important component of the inner mitochondrial membrane where it constitutes about 20% of the total lipid composition. It is essential for the optimal function of numerous enzymes that are involved in mitochondrial energy metabolism (Wikipedia). Cardiolipin biosynthesis occurs mainly in the mitochondria, but there also exists an alternative synthesis route for CDP-diacylglycerol that takes place in the endoplasmic reticulum. This second route may supplement this pathway. All membrane-localized enzymes are coloured dark green in the image. First, dihydroxyacetone phosphate (or glycerone phosphate) from glycolysis is used by the cytosolic enzyme glycerol-3-phosphate dehydrogenase [NAD(+)] to synthesize sn-glycerol 3-phosphate. Second, the mitochondrial outer membrane enzyme glycerol-3-phosphate acyltransferase esterifies an acyl-group to the sn-1 position of sn-glycerol 3-phosphate to form 1-acyl-sn-glycerol 3-phosphate (lysophosphatidic acid or LPA). Third, the enzyme 1-acyl-sn-glycerol-3-phosphate acyltransferase converts LPA into phosphatidic acid (PA or 1,2-diacyl-sn-glycerol 3-phosphate) by esterifying an acyl-group to the sn-2 position of the glycerol backbone. PA is then transferred to the inner mitochondrial membrane to continue cardiolipin synthesis. Fourth, magnesium-dependent phosphatidate cytidylyltransferase catalyzes the conversion of PA into CDP-diacylglycerol. Fifth, CDP-diacylglycerol--glycerol-3-phosphate 3-phosphatidyltransferase synthesizes phosphatidylglycerophosphate (PGP). Sixth, phosphatidylglycerophosphatase and protein-tyrosine phosphatase dephosphorylates PGP to form phosphatidylglycerol (PG). Last, cardiolipin synthase catalyzes the synthesis of cardiolipin by transferring a phosphatidyl group from a second CDP-diacylglycerol to PG. It requires a divalent metal cation cofactor.

Reactions among these elements:
1. Dihydroxyacetone phosphate + NADH => Glycerol 3-phosphate + NAD; catalyst: Glycerol-3-phosphate dehydrogenase [NAD(+)], cytoplasmic (GPD1)

Proteins:
Glycerol-3-phosphate dehydrogenase [NAD(+)], cytoplasmic (GPD1, P21695); 1-Acyl-sn-glycerol-3-phosphate acyltransferase epsilon (AGPAT5, Q9NUQ2); Phosphatidate cytidylyltransferase 2 (CDS2, O95674); CDP-diacylglycerol--glycerol-3-phosphate 3-phosphatidyltransferase, mitochondrial (PGS1, Q32NB8); Phosphatidylglycerophosphatase and protein-tyrosine phosphatase 1 (PTPMT1, Q8WUK0); Cardiolipin synthase (CRLS1, Q9UJA2); Glycerol-3-phosphate acyltransferase

Genes in the diagram:
GPAM

Metabolites:
CDP-DG(i-12:0/i-17:0); Coenzyme A; Cytidine monophosphate; Cytidine triphosphate; Dihydroxyacetone phosphate; Glycerol 3-phosphate; Hydrogen Ion; NAD; NADH; PG(16:0/16:0); Phosphate; Pyrophosphate; Undecanoyl-CoA; Water

References:
PMID 16678169, PMID 21173190, PMID 22409430, PMID 18238778, PMID 24549054, PMID 7772607, PMID 14702039, PMID 17974005